De Novo Triacylglycerol Biosynthesis TG(14:1(9Z)/24:1(15Z)/20:3(5Z,8Z,11Z)) (PW172230)

Organism: Rattus norvegicus
Category: Metabolic
Propagated by homology from PW021799

Description
A triglyceride (TG, triacylglycerol, TAG, or triacylglyceride) is an ester derived from glycerol and three fatty acids. Triglycerides are the main constituents of body fat in humans and other animals, as well as vegetable fat. They are also present in the blood to enable the bidirectional transference of adipose fat and blood glucose from the liver, and are a major component of human skin oils. (Wikipedia) De novo biosynthesis of triglycerides is also known as the phosphatidic acid pathway, and it is mainly associated with the liver and adipose tissue. All membrane-localized enzymes are coloured dark green in the image. First, dihydroxyacetone phosphate (or glycerone phosphate) from glycolysis is used by the cytosolic enzyme glycerol-3-phosphate dehydrogenase [NAD(+)] to synthesize sn-glycerol 3-phosphate. Second, the mitochondrial outer membrane enzyme glycerol-3-phosphate acyltransferase esterifies an acyl-group to the sn-1 position of sn-glycerol 3-phosphate to form 1-acyl-sn-glycerol 3-phosphate (lysophosphatidic acid or LPA). The next three steps are localized to the endoplasmic reticulum membrane. The enzyme 1-acyl-sn-glycerol-3-phosphate acyltransferase converts LPA into phosphatidic acid (1,2-diacyl-sn-glycerol 3-phosphate) by esterifying an acyl-group to the sn-2 position of the glycerol backbone. Next, magnesium-dependent phosphatidate phosphatase catalyzes the conversion of phosphatidic acid into diacylglycerol. Last, the enzyme diacylglycerol O-acyltransferase synthesizes triacylglycerol from diacylglycerol and a fatty acyl-CoA.

Reactions among these elements
1. Dihydroxyacetone phosphate + NADH => Glycerol 3-phosphate + NAD; enzyme: Glycerol-3-phosphate dehydrogenase [NAD(+)], cytoplasmic
2. Myristoleoyl-CoA + Glycerol 3-phosphate => Coenzyme A + LysoPA(14:1(9Z)/0:0); enzyme: Glycerol-3-phosphate acyltransferase (Gpat2)
3. LysoPA(14:1(9Z)/0:0) + Nervonoyl-CoA => Coenzyme A + PA(14:1(9Z)/24:1(15Z)); enzyme: 1-Acyl-sn-glycerol-3-phosphate acyltransferase
4. PA(14:1(9Z)/24:1(15Z)) + Water => DG(14:1(9Z)/24:1(15Z)/0:0) + Phosphate; enzyme: Phosphatidate phosphatase
5. DG(14:1(9Z)/24:1(15Z)/0:0) + Meadoyl-CoA => TG(14:1(9Z)/24:1(15Z)/20:3(5Z,8Z,11Z)) + Coenzyme A; enzyme: Diacylglycerol O-acyltransferase

Proteins
Glycerol-3-phosphate dehydrogenase [NAD(+)], cytoplasmic (Gpd1, Q5I0F4)

Metabolites
Coenzyme A; DG(14:1(9Z)/24:1(15Z)/0:0); Dihydroxyacetone phosphate; Glycerol 3-phosphate; Hydrogen Ion; LysoPA(14:1(9Z)/0:0); Meadoyl-CoA; Myristoleoyl-CoA; NAD; NADH; Nervonoyl-CoA; PA(14:1(9Z)/24:1(15Z)); Phosphate; TG(14:1(9Z)/24:1(15Z)/20:3(5Z,8Z,11Z)); Water